CDP-6-deoxy-D-gulose biosynthesis in an organism or community that the file does not name
Subsystem of myb71 (jotech/gapseq), a genome-scale metabolic model of an organism or community that the file does not name. It holds 5 reactions and 1 gene.

- Glucose-1-phosphate <=> D-glucose-6-phosphate in the cytosol. alpha-D-Glucose 1-phosphate 1,6-phosphomutase (EC 5.4.2.2), encoded by MYb71_1_62.
- Ribose 1-phosphate <=> ribose-5-phosphate in the cytosol. D-Ribose 1,5-phosphomutase (EC 5.4.2.2), encoded by MYb71_1_62.
- alpha-D-Hexose 1-phosphate <=> alpha-D-Hexose 6-phosphate in the cytosol. alpha-D-Hexose 1-phosphate 1,6-phosphomutase (EC 5.4.2.2), encoded by MYb71_1_62.
- Glucose-1-phosphate <=> beta-D-Glucose 6-phosphate in the cytosol. alpha-D-glucose 1,6-phosphomutase (EC 5.4.2.2), encoded by MYb71_1_62.
- Ribose 1-phosphate <=> alpha-D-Ribose 5-phosphate in the cytosol. D-Ribose 1,5-phosphomutase (EC 5.4.2.2), encoded by MYb71_1_62.